Lightreactions in an organism or community that the file does not name (part 14 of 19)
Subsystem of Model Exported from COBRA Toolbox (emilpaulitz/PCM), a genome-scale metabolic model of an organism or community that the file does not name. It holds 502 reactions and 93 genes.

reaction | equation | compartment | EC | gene rule | PMID
photosystem II | 2 H2O, water [chloroplast] + 4 H+, proton [chloroplast] + 4 Photon [chloroplast] + 2 Plastoquinone-9 [chloroplast] + 0.00585607 prot_G00237 [chloroplast] + 0.0043989 prot_G00266 [chloroplast] + 0.00847227 prot_G00352 [chloroplast] + 0.00851752 prot_G00360 [chloroplast] + 0.00411388 prot_G00580 [chloroplast] + 0.00354605 prot_G00643 [chloroplast] + 0.00334461 prot_G00708 [chloroplast] + 0.0106049 prot_G00787 [chloroplast] + 0.00721216 prot_G01189 [chloroplast] + 0.011988 prot_G01631 [chloroplast] + 0.0254697 prot_G01636 [chloroplast] + 0.0033811 prot_G01646 [chloroplast] + 0.00878283 prot_G01652 [chloroplast] + 0.0118793 prot_G01658 [chloroplast] + 0.00342562 prot_P56779 [chloroplast] + 0.00150243 prot_P56781 [chloroplast] + 0.0025454 prot_P56782 [chloroplast] + 0.00239724 prot_P56790 [chloroplast] + 0.00163125 prot_P60129 [chloroplast] + 0.00139477 prot_P61839 [chloroplast] + 0.00161446 prot_P62095 [chloroplast] + 0.00152104 prot_P62100 [chloroplast] + 0.00138054 prot_P62109 [chloroplast] + 0.00172321 prot_P62113 [chloroplast] → O2, oxygen [chloroplast] + 4 H+, proton [thylakoidLumen] + 2 Plastoquinol-9 [chloroplast] | several | 1.10.3.9 | ATTul_0_CG10040 and ATTul_0_CG10090 and ATTul_0_CG10260 and ATTul_0_CG10500 and ATTul_0_CG10670 and ATTul_0_1G15560 and ATTul_0_1G42870 and ATTul_0_1G60580 and ATTul_0_1G71310 and ATTul_0_2G14110 and ATTul_0_2G29660 and ATTul_0_3G30210 and ATTul_0_3G45920 and ATTul_0_4G28750 and AtCg00070 and AtCg00080 and AtCg00220 and AtCg00300 and AtCg00550 and AtCg00560 and AtCg00570 and AtCg00580 and AtCg00690 and AtCg00700 | -
photosystem II | 2 H2O, water [chloroplast] + 4 H+, proton [chloroplast] + 4 Photon [chloroplast] + 2 Plastoquinone-9 [chloroplast] + 0.00585607 prot_G00237 [chloroplast] + 0.0043989 prot_G00266 [chloroplast] + 0.00847227 prot_G00352 [chloroplast] + 0.00851752 prot_G00360 [chloroplast] + 0.00411388 prot_G00580 [chloroplast] + 0.00354605 prot_G00643 [chloroplast] + 0.00334461 prot_G00708 [chloroplast] + 0.0106049 prot_G00787 [chloroplast] + 0.00721216 prot_G01189 [chloroplast] + 0.011988 prot_G01631 [chloroplast] + 0.0033811 prot_G01646 [chloroplast] + 0.0115804 prot_G01647 [chloroplast] + 0.0118793 prot_G01658 [chloroplast] + 0.0170967 prot_G01665 [chloroplast] + 0.00342562 prot_P56779 [chloroplast] + 0.00150243 prot_P56781 [chloroplast] + 0.0025454 prot_P56782 [chloroplast] + 0.00239724 prot_P56790 [chloroplast] + 0.00163125 prot_P60129 [chloroplast] + 0.00139477 prot_P61839 [chloroplast] + 0.00161446 prot_P62095 [chloroplast] + 0.00152104 prot_P62100 [chloroplast] + 0.00138054 prot_P62109 [chloroplast] + 0.00172321 prot_P62113 [chloroplast] → O2, oxygen [chloroplast] + 4 H+, proton [thylakoidLumen] + 2 Plastoquinol-9 [chloroplast] | several | 1.10.3.9 | ATTul_0_CG10040 and ATTul_0_CG10090 and ATTul_0_CG10100 and ATTul_0_CG10660 and ATTul_0_CG10670 and ATTul_0_1G15560 and ATTul_0_1G42870 and ATTul_0_1G60580 and ATTul_0_1G71310 and ATTul_0_2G14110 and ATTul_0_2G29660 and ATTul_0_3G30210 and ATTul_0_3G45920 and ATTul_0_4G28750 and AtCg00070 and AtCg00080 and AtCg00220 and AtCg00300 and AtCg00550 and AtCg00560 and AtCg00570 and AtCg00580 and AtCg00690 and AtCg00700 | -
photosystem II | 2 H2O, water [chloroplast] + 4 H+, proton [chloroplast] + 4 Photon [chloroplast] + 2 Plastoquinone-9 [chloroplast] + 0.00585607 prot_G00237 [chloroplast] + 0.0043989 prot_G00266 [chloroplast] + 0.00847227 prot_G00352 [chloroplast] + 0.00851752 prot_G00360 [chloroplast] + 0.00411388 prot_G00580 [chloroplast] + 0.00354605 prot_G00643 [chloroplast] + 0.00334461 prot_G00708 [chloroplast] + 0.0106049 prot_G00787 [chloroplast] + 0.00721216 prot_G01189 [chloroplast] + 0.0254697 prot_G01577 [chloroplast] + 0.0033811 prot_G01591 [chloroplast] + 0.011988 prot_G01631 [chloroplast] + 0.0170967 prot_G01648 [chloroplast] + 0.0118793 prot_G01658 [chloroplast] + 0.00342562 prot_P56779 [chloroplast] + 0.00150243 prot_P56781 [chloroplast] + 0.0025454 prot_P56782 [chloroplast] + 0.00239724 prot_P56790 [chloroplast] + 0.00163125 prot_P60129 [chloroplast] + 0.00139477 prot_P61839 [chloroplast] + 0.00161446 prot_P62095 [chloroplast] + 0.00152104 prot_P62100 [chloroplast] + 0.00138054 prot_P62109 [chloroplast] + 0.00172321 prot_P62113 [chloroplast] → O2, oxygen [chloroplast] + 4 H+, proton [thylakoidLumen] + 2 Plastoquinol-9 [chloroplast] | several | 1.10.3.9 | ATTul_0_CG10040 and ATTul_0_CG10090 and ATTul_0_CG10180 and ATTul_0_CG10590 and ATTul_0_CG10600 and ATTul_0_1G15560 and ATTul_0_1G42870 and ATTul_0_1G60580 and ATTul_0_1G71310 and ATTul_0_2G14110 and ATTul_0_2G29660 and ATTul_0_3G30210 and ATTul_0_3G45920 and ATTul_0_4G28750 and AtCg00070 and AtCg00080 and AtCg00220 and AtCg00300 and AtCg00550 and AtCg00560 and AtCg00570 and AtCg00580 and AtCg00690 and AtCg00700 | -
photosystem II | 2 H2O, water [chloroplast] + 4 H+, proton [chloroplast] + 4 Photon [chloroplast] + 2 Plastoquinone-9 [chloroplast] + 0.00585607 prot_G00237 [chloroplast] + 0.0043989 prot_G00266 [chloroplast] + 0.00847227 prot_G00352 [chloroplast] + 0.00851752 prot_G00360 [chloroplast] + 0.00411388 prot_G00580 [chloroplast] + 0.00354605 prot_G00643 [chloroplast] + 0.00334461 prot_G00708 [chloroplast] + 0.0106049 prot_G00787 [chloroplast] + 0.00721216 prot_G01189 [chloroplast] + 0.0033811 prot_G01591 [chloroplast] + 0.011988 prot_G01631 [chloroplast] + 0.0254697 prot_G01636 [chloroplast] + 0.00878283 prot_G01652 [chloroplast] + 0.0118793 prot_G01658 [chloroplast] + 0.00342562 prot_P56779 [chloroplast] + 0.00150243 prot_P56781 [chloroplast] + 0.0025454 prot_P56782 [chloroplast] + 0.00239724 prot_P56790 [chloroplast] + 0.00163125 prot_P60129 [chloroplast] + 0.00139477 prot_P61839 [chloroplast] + 0.00161446 prot_P62095 [chloroplast] + 0.00152104 prot_P62100 [chloroplast] + 0.00138054 prot_P62109 [chloroplast] + 0.00172321 prot_P62113 [chloroplast] → O2, oxygen [chloroplast] + 4 H+, proton [thylakoidLumen] + 2 Plastoquinol-9 [chloroplast] | several | 1.10.3.9 | ATTul_0_CG10040 and ATTul_0_CG10090 and ATTul_0_CG10260 and ATTul_0_CG10500 and ATTul_0_CG10600 and ATTul_0_1G15560 and ATTul_0_1G42870 and ATTul_0_1G60580 and ATTul_0_1G71310 and ATTul_0_2G14110 and ATTul_0_2G29660 and ATTul_0_3G30210 and ATTul_0_3G45920 and ATTul_0_4G28750 and AtCg00070 and AtCg00080 and AtCg00220 and AtCg00300 and AtCg00550 and AtCg00560 and AtCg00570 and AtCg00580 and AtCg00690 and AtCg00700 | -
photosystem II | 2 H2O, water [chloroplast] + 4 H+, proton [chloroplast] + 4 Photon [chloroplast] + 2 Plastoquinone-9 [chloroplast] + 0.00585607 prot_G00237 [chloroplast] + 0.0043989 prot_G00266 [chloroplast] + 0.00847227 prot_G00352 [chloroplast] + 0.00851752 prot_G00360 [chloroplast] + 0.00411388 prot_G00580 [chloroplast] + 0.00354605 prot_G00643 [chloroplast] + 0.00334461 prot_G00708 [chloroplast] + 0.0106049 prot_G00787 [chloroplast] + 0.00721216 prot_G01189 [chloroplast] + 0.0033811 prot_G01591 [chloroplast] + 0.011988 prot_G01631 [chloroplast] + 0.0115804 prot_G01647 [chloroplast] + 0.0118793 prot_G01658 [chloroplast] + 0.0170967 prot_G01665 [chloroplast] + 0.00342562 prot_P56779 [chloroplast] + 0.00150243 prot_P56781 [chloroplast] + 0.0025454 prot_P56782 [chloroplast] + 0.00239724 prot_P56790 [chloroplast] + 0.00163125 prot_P60129 [chloroplast] + 0.00139477 prot_P61839 [chloroplast] + 0.00161446 prot_P62095 [chloroplast] + 0.00152104 prot_P62100 [chloroplast] + 0.00138054 prot_P62109 [chloroplast] + 0.00172321 prot_P62113 [chloroplast] → O2, oxygen [chloroplast] + 4 H+, proton [thylakoidLumen] + 2 Plastoquinol-9 [chloroplast] | several | 1.10.3.9 | ATTul_0_CG10040 and ATTul_0_CG10090 and ATTul_0_CG10100 and ATTul_0_CG10600 and ATTul_0_CG10660 and ATTul_0_1G15560 and ATTul_0_1G42870 and ATTul_0_1G60580 and ATTul_0_1G71310 and ATTul_0_2G14110 and ATTul_0_2G29660 and ATTul_0_3G30210 and ATTul_0_3G45920 and ATTul_0_4G28750 and AtCg00070 and AtCg00080 and AtCg00220 and AtCg00300 and AtCg00550 and AtCg00560 and AtCg00570 and AtCg00580 and AtCg00690 and AtCg00700 | -
photosystem II | 2 H2O, water [chloroplast] + 4 H+, proton [chloroplast] + 4 Photon [chloroplast] + 2 Plastoquinone-9 [chloroplast] + 0.00585607 prot_G00237 [chloroplast] + 0.0043989 prot_G00266 [chloroplast] + 0.00847227 prot_G00352 [chloroplast] + 0.00840804 prot_G00479 [chloroplast] + 0.00411388 prot_G00580 [chloroplast] + 0.00354605 prot_G00643 [chloroplast] + 0.00334461 prot_G00708 [chloroplast] + 0.00721216 prot_G01189 [chloroplast] + 0.0106338 prot_G01275 [chloroplast] + 0.0033811 prot_G01591 [chloroplast] + 0.0254697 prot_G01604 [chloroplast] + 0.011988 prot_G01631 [chloroplast] + 0.00878283 prot_G01652 [chloroplast] + 0.0118793 prot_G01658 [chloroplast] + 0.00342562 prot_P56779 [chloroplast] + 0.00150243 prot_P56781 [chloroplast] + 0.0025454 prot_P56782 [chloroplast] + 0.00239724 prot_P56790 [chloroplast] + 0.00163125 prot_P60129 [chloroplast] + 0.00139477 prot_P61839 [chloroplast] + 0.00161446 prot_P62095 [chloroplast] + 0.00152104 prot_P62100 [chloroplast] + 0.00138054 prot_P62109 [chloroplast] + 0.00172321 prot_P62113 [chloroplast] → O2, oxygen [chloroplast] + 4 H+, proton [thylakoidLumen] + 2 Plastoquinol-9 [chloroplast] | several | 1.10.3.9 | ATTul_0_CG10040 and ATTul_0_CG10090 and ATTul_0_CG10360 and ATTul_0_CG10500 and ATTul_0_CG10600 and ATTul_0_1G42870 and ATTul_0_1G60580 and ATTul_0_1G71310 and ATTul_0_2G14110 and ATTul_0_2G29660 and ATTul_0_2G29840 and ATTul_0_3G30210 and ATTul_0_4G28750 and ATTul_0_5G64820 and AtCg00070 and AtCg00080 and AtCg00220 and AtCg00300 and AtCg00550 and AtCg00560 and AtCg00570 and AtCg00580 and AtCg00690 and AtCg00700 | -
photosystem II | 2 H2O, water [chloroplast] + 4 H+, proton [chloroplast] + 4 Photon [chloroplast] + 2 Plastoquinone-9 [chloroplast] + 0.00585607 prot_G00237 [chloroplast] + 0.0043989 prot_G00266 [chloroplast] + 0.00847227 prot_G00352 [chloroplast] + 0.00851752 prot_G00360 [chloroplast] + 0.00411388 prot_G00580 [chloroplast] + 0.00354605 prot_G00643 [chloroplast] + 0.00334461 prot_G00708 [chloroplast] + 0.0106049 prot_G00787 [chloroplast] + 0.00721216 prot_G01189 [chloroplast] + 0.011988 prot_G01631 [chloroplast] + 0.0033811 prot_G01646 [chloroplast] + 0.0115804 prot_G01647 [chloroplast] + 0.0170967 prot_G01648 [chloroplast] + 0.0118793 prot_G01658 [chloroplast] + 0.00342562 prot_P56779 [chloroplast] + 0.00150243 prot_P56781 [chloroplast] + 0.0025454 prot_P56782 [chloroplast] + 0.00239724 prot_P56790 [chloroplast] + 0.00163125 prot_P60129 [chloroplast] + 0.00139477 prot_P61839 [chloroplast] + 0.00161446 prot_P62095 [chloroplast] + 0.00152104 prot_P62100 [chloroplast] + 0.00138054 prot_P62109 [chloroplast] + 0.00172321 prot_P62113 [chloroplast] → O2, oxygen [chloroplast] + 4 H+, proton [thylakoidLumen] + 2 Plastoquinol-9 [chloroplast] | several | 1.10.3.9 | ATTul_0_CG10040 and ATTul_0_CG10090 and ATTul_0_CG10100 and ATTul_0_CG10590 and ATTul_0_CG10670 and ATTul_0_1G15560 and ATTul_0_1G42870 and ATTul_0_1G60580 and ATTul_0_1G71310 and ATTul_0_2G14110 and ATTul_0_2G29660 and ATTul_0_3G30210 and ATTul_0_3G45920 and ATTul_0_4G28750 and AtCg00070 and AtCg00080 and AtCg00220 and AtCg00300 and AtCg00550 and AtCg00560 and AtCg00570 and AtCg00580 and AtCg00690 and AtCg00700 | -
photosystem II | 2 H2O, water [chloroplast] + 4 H+, proton [chloroplast] + 4 Photon [chloroplast] + 2 Plastoquinone-9 [chloroplast] + 0.00585607 prot_G00237 [chloroplast] + 0.0043989 prot_G00266 [chloroplast] + 0.00847227 prot_G00352 [chloroplast] + 0.00851752 prot_G00360 [chloroplast] + 0.00411388 prot_G00580 [chloroplast] + 0.00354605 prot_G00643 [chloroplast] + 0.00334461 prot_G00708 [chloroplast] + 0.0106049 prot_G00787 [chloroplast] + 0.00721216 prot_G01189 [chloroplast] + 0.0254697 prot_G01577 [chloroplast] + 0.011988 prot_G01631 [chloroplast] + 0.0033811 prot_G01646 [chloroplast] + 0.00878283 prot_G01652 [chloroplast] + 0.0118793 prot_G01658 [chloroplast] + 0.00342562 prot_P56779 [chloroplast] + 0.00150243 prot_P56781 [chloroplast] + 0.0025454 prot_P56782 [chloroplast] + 0.00239724 prot_P56790 [chloroplast] + 0.00163125 prot_P60129 [chloroplast] + 0.00139477 prot_P61839 [chloroplast] + 0.00161446 prot_P62095 [chloroplast] + 0.00152104 prot_P62100 [chloroplast] + 0.00138054 prot_P62109 [chloroplast] + 0.00172321 prot_P62113 [chloroplast] → O2, oxygen [chloroplast] + 4 H+, proton [thylakoidLumen] + 2 Plastoquinol-9 [chloroplast] | several | 1.10.3.9 | ATTul_0_CG10040 and ATTul_0_CG10090 and ATTul_0_CG10180 and ATTul_0_CG10500 and ATTul_0_CG10670 and ATTul_0_1G15560 and ATTul_0_1G42870 and ATTul_0_1G60580 and ATTul_0_1G71310 and ATTul_0_2G14110 and ATTul_0_2G29660 and ATTul_0_3G30210 and ATTul_0_3G45920 and ATTul_0_4G28750 and AtCg00070 and AtCg00080 and AtCg00220 and AtCg00300 and AtCg00550 and AtCg00560 and AtCg00570 and AtCg00580 and AtCg00690 and AtCg00700 | -
photosystem II | 2 H2O, water [chloroplast] + 4 H+, proton [chloroplast] + 4 Photon [chloroplast] + 2 Plastoquinone-9 [chloroplast] + 0.00585607 prot_G00237 [chloroplast] + 0.0043989 prot_G00266 [chloroplast] + 0.00847227 prot_G00352 [chloroplast] + 0.00851752 prot_G00360 [chloroplast] + 0.00411388 prot_G00580 [chloroplast] + 0.00354605 prot_G00643 [chloroplast] + 0.00334461 prot_G00708 [chloroplast] + 0.0106049 prot_G00787 [chloroplast] + 0.00721216 prot_G01189 [chloroplast] + 0.0033811 prot_G01591 [chloroplast] + 0.011988 prot_G01631 [chloroplast] + 0.0115804 prot_G01647 [chloroplast] + 0.0170967 prot_G01648 [chloroplast] + 0.0118793 prot_G01658 [chloroplast] + 0.00342562 prot_P56779 [chloroplast] + 0.00150243 prot_P56781 [chloroplast] + 0.0025454 prot_P56782 [chloroplast] + 0.00239724 prot_P56790 [chloroplast] + 0.00163125 prot_P60129 [chloroplast] + 0.00139477 prot_P61839 [chloroplast] + 0.00161446 prot_P62095 [chloroplast] + 0.00152104 prot_P62100 [chloroplast] + 0.00138054 prot_P62109 [chloroplast] + 0.00172321 prot_P62113 [chloroplast] → O2, oxygen [chloroplast] + 4 H+, proton [thylakoidLumen] + 2 Plastoquinol-9 [chloroplast] | several | 1.10.3.9 | ATTul_0_CG10040 and ATTul_0_CG10090 and ATTul_0_CG10100 and ATTul_0_CG10590 and ATTul_0_CG10600 and ATTul_0_1G15560 and ATTul_0_1G42870 and ATTul_0_1G60580 and ATTul_0_1G71310 and ATTul_0_2G14110 and ATTul_0_2G29660 and ATTul_0_3G30210 and ATTul_0_3G45920 and ATTul_0_4G28750 and AtCg00070 and AtCg00080 and AtCg00220 and AtCg00300 and AtCg00550 and AtCg00560 and AtCg00570 and AtCg00580 and AtCg00690 and AtCg00700 | -
photosystem II | 2 H2O, water [chloroplast] + 4 H+, proton [chloroplast] + 4 Photon [chloroplast] + 2 Plastoquinone-9 [chloroplast] + 0.00585607 prot_G00237 [chloroplast] + 0.0043989 prot_G00266 [chloroplast] + 0.00847227 prot_G00352 [chloroplast] + 0.00851752 prot_G00360 [chloroplast] + 0.00411388 prot_G00580 [chloroplast] + 0.00354605 prot_G00643 [chloroplast] + 0.00334461 prot_G00708 [chloroplast] + 0.0106049 prot_G00787 [chloroplast] + 0.00721216 prot_G01189 [chloroplast] + 0.0254697 prot_G01577 [chloroplast] + 0.0033811 prot_G01591 [chloroplast] + 0.011988 prot_G01631 [chloroplast] + 0.00878283 prot_G01652 [chloroplast] + 0.0118793 prot_G01658 [chloroplast] + 0.00342562 prot_P56779 [chloroplast] + 0.00150243 prot_P56781 [chloroplast] + 0.0025454 prot_P56782 [chloroplast] + 0.00239724 prot_P56790 [chloroplast] + 0.00163125 prot_P60129 [chloroplast] + 0.00139477 prot_P61839 [chloroplast] + 0.00161446 prot_P62095 [chloroplast] + 0.00152104 prot_P62100 [chloroplast] + 0.00138054 prot_P62109 [chloroplast] + 0.00172321 prot_P62113 [chloroplast] → O2, oxygen [chloroplast] + 4 H+, proton [thylakoidLumen] + 2 Plastoquinol-9 [chloroplast] | several | 1.10.3.9 | ATTul_0_CG10040 and ATTul_0_CG10090 and ATTul_0_CG10180 and ATTul_0_CG10500 and ATTul_0_CG10600 and ATTul_0_1G15560 and ATTul_0_1G42870 and ATTul_0_1G60580 and ATTul_0_1G71310 and ATTul_0_2G14110 and ATTul_0_2G29660 and ATTul_0_3G30210 and ATTul_0_3G45920 and ATTul_0_4G28750 and AtCg00070 and AtCg00080 and AtCg00220 and AtCg00300 and AtCg00550 and AtCg00560 and AtCg00570 and AtCg00580 and AtCg00690 and AtCg00700 | -
photosystem II | 2 H2O, water [chloroplast] + 4 H+, proton [chloroplast] + 4 Photon [chloroplast] + 2 Plastoquinone-9 [chloroplast] + 0.00585607 prot_G00237 [chloroplast] + 0.0043989 prot_G00266 [chloroplast] + 0.00847227 prot_G00352 [chloroplast] + 0.00851752 prot_G00360 [chloroplast] + 0.00411388 prot_G00580 [chloroplast] + 0.00354605 prot_G00643 [chloroplast] + 0.00334461 prot_G00708 [chloroplast] + 0.0106049 prot_G00787 [chloroplast] + 0.00721216 prot_G01189 [chloroplast] + 0.011988 prot_G01631 [chloroplast] + 0.0033811 prot_G01646 [chloroplast] + 0.0115804 prot_G01647 [chloroplast] + 0.00878283 prot_G01652 [chloroplast] + 0.0118793 prot_G01658 [chloroplast] + 0.00342562 prot_P56779 [chloroplast] + 0.00150243 prot_P56781 [chloroplast] + 0.0025454 prot_P56782 [chloroplast] + 0.00239724 prot_P56790 [chloroplast] + 0.00163125 prot_P60129 [chloroplast] + 0.00139477 prot_P61839 [chloroplast] + 0.00161446 prot_P62095 [chloroplast] + 0.00152104 prot_P62100 [chloroplast] + 0.00138054 prot_P62109 [chloroplast] + 0.00172321 prot_P62113 [chloroplast] → O2, oxygen [chloroplast] + 4 H+, proton [thylakoidLumen] + 2 Plastoquinol-9 [chloroplast] | several | 1.10.3.9 | ATTul_0_CG10040 and ATTul_0_CG10090 and ATTul_0_CG10100 and ATTul_0_CG10500 and ATTul_0_CG10670 and ATTul_0_1G15560 and ATTul_0_1G42870 and ATTul_0_1G60580 and ATTul_0_1G71310 and ATTul_0_2G14110 and ATTul_0_2G29660 and ATTul_0_3G30210 and ATTul_0_3G45920 and ATTul_0_4G28750 and AtCg00070 and AtCg00080 and AtCg00220 and AtCg00300 and AtCg00550 and AtCg00560 and AtCg00570 and AtCg00580 and AtCg00690 and AtCg00700 | -
photosystem II | 2 H2O, water [chloroplast] + 4 H+, proton [chloroplast] + 4 Photon [chloroplast] + 2 Plastoquinone-9 [chloroplast] + 0.00585607 prot_G00237 [chloroplast] + 0.0043989 prot_G00266 [chloroplast] + 0.00847227 prot_G00352 [chloroplast] + 0.00851752 prot_G00360 [chloroplast] + 0.00411388 prot_G00580 [chloroplast] + 0.00354605 prot_G00643 [chloroplast] + 0.00334461 prot_G00708 [chloroplast] + 0.0106049 prot_G00787 [chloroplast] + 0.00721216 prot_G01189 [chloroplast] + 0.0033811 prot_G01591 [chloroplast] + 0.011988 prot_G01631 [chloroplast] + 0.0115804 prot_G01647 [chloroplast] + 0.00878283 prot_G01652 [chloroplast] + 0.0118793 prot_G01658 [chloroplast] + 0.00342562 prot_P56779 [chloroplast] + 0.00150243 prot_P56781 [chloroplast] + 0.0025454 prot_P56782 [chloroplast] + 0.00239724 prot_P56790 [chloroplast] + 0.00163125 prot_P60129 [chloroplast] + 0.00139477 prot_P61839 [chloroplast] + 0.00161446 prot_P62095 [chloroplast] + 0.00152104 prot_P62100 [chloroplast] + 0.00138054 prot_P62109 [chloroplast] + 0.00172321 prot_P62113 [chloroplast] → O2, oxygen [chloroplast] + 4 H+, proton [thylakoidLumen] + 2 Plastoquinol-9 [chloroplast] | several | 1.10.3.9 | ATTul_0_CG10040 and ATTul_0_CG10090 and ATTul_0_CG10100 and ATTul_0_CG10500 and ATTul_0_CG10600 and ATTul_0_1G15560 and ATTul_0_1G42870 and ATTul_0_1G60580 and ATTul_0_1G71310 and ATTul_0_2G14110 and ATTul_0_2G29660 and ATTul_0_3G30210 and ATTul_0_3G45920 and ATTul_0_4G28750 and AtCg00070 and AtCg00080 and AtCg00220 and AtCg00300 and AtCg00550 and AtCg00560 and AtCg00570 and AtCg00580 and AtCg00690 and AtCg00700 | -
photosystem II | 2 H2O, water [chloroplast] + 4 H+, proton [chloroplast] + 4 Photon [chloroplast] + 2 Plastoquinone-9 [chloroplast] + 0.00585607 prot_G00237 [chloroplast] + 0.0043989 prot_G00266 [chloroplast] + 0.00847227 prot_G00352 [chloroplast] + 0.00851752 prot_G00360 [chloroplast] + 0.00411388 prot_G00580 [chloroplast] + 0.00354605 prot_G00643 [chloroplast] + 0.00334461 prot_G00708 [chloroplast] + 0.0106049 prot_G00787 [chloroplast] + 0.00747528 prot_G00957 [chloroplast] + 0.0118793 prot_G01579 [chloroplast] + 0.0254697 prot_G01604 [chloroplast] + 0.011988 prot_G01631 [chloroplast] + 0.0033811 prot_G01646 [chloroplast] + 0.0170967 prot_G01665 [chloroplast] + 0.00342562 prot_P56779 [chloroplast] + 0.00150243 prot_P56781 [chloroplast] + 0.0025454 prot_P56782 [chloroplast] + 0.00239724 prot_P56790 [chloroplast] + 0.00163125 prot_P60129 [chloroplast] + 0.00139477 prot_P61839 [chloroplast] + 0.00161446 prot_P62095 [chloroplast] + 0.00152104 prot_P62100 [chloroplast] + 0.00138054 prot_P62109 [chloroplast] + 0.00172321 prot_P62113 [chloroplast] → O2, oxygen [chloroplast] + 4 H+, proton [thylakoidLumen] + 2 Plastoquinol-9 [chloroplast] | several | 1.10.3.9 | ATTul_0_CG10090 and ATTul_0_CG10360 and ATTul_0_CG10660 and ATTul_0_CG10670 and ATTul_0_CG10850 and ATTul_0_1G15560 and ATTul_0_1G42870 and ATTul_0_1G60580 and ATTul_0_1G71310 and ATTul_0_2G14110 and ATTul_0_2G29660 and ATTul_0_3G30210 and ATTul_0_3G45920 and ATTul_0_4G15100 and AtCg00070 and AtCg00080 and AtCg00220 and AtCg00300 and AtCg00550 and AtCg00560 and AtCg00570 and AtCg00580 and AtCg00690 and AtCg00700 | -
photosystem II | 2 H2O, water [chloroplast] + 4 H+, proton [chloroplast] + 4 Photon [chloroplast] + 2 Plastoquinone-9 [chloroplast] + 0.00585607 prot_G00237 [chloroplast] + 0.0043989 prot_G00266 [chloroplast] + 0.00847227 prot_G00352 [chloroplast] + 0.00851752 prot_G00360 [chloroplast] + 0.00411388 prot_G00580 [chloroplast] + 0.00354605 prot_G00643 [chloroplast] + 0.00334461 prot_G00708 [chloroplast] + 0.0106049 prot_G00787 [chloroplast] + 0.00747528 prot_G00957 [chloroplast] + 0.0118793 prot_G01579 [chloroplast] + 0.0033811 prot_G01591 [chloroplast] + 0.0254697 prot_G01604 [chloroplast] + 0.011988 prot_G01631 [chloroplast] + 0.0170967 prot_G01665 [chloroplast] + 0.00342562 prot_P56779 [chloroplast] + 0.00150243 prot_P56781 [chloroplast] + 0.0025454 prot_P56782 [chloroplast] + 0.00239724 prot_P56790 [chloroplast] + 0.00163125 prot_P60129 [chloroplast] + 0.00139477 prot_P61839 [chloroplast] + 0.00161446 prot_P62095 [chloroplast] + 0.00152104 prot_P62100 [chloroplast] + 0.00138054 prot_P62109 [chloroplast] + 0.00172321 prot_P62113 [chloroplast] → O2, oxygen [chloroplast] + 4 H+, proton [thylakoidLumen] + 2 Plastoquinol-9 [chloroplast] | several | 1.10.3.9 | ATTul_0_CG10090 and ATTul_0_CG10360 and ATTul_0_CG10600 and ATTul_0_CG10660 and ATTul_0_CG10850 and ATTul_0_1G15560 and ATTul_0_1G42870 and ATTul_0_1G60580 and ATTul_0_1G71310 and ATTul_0_2G14110 and ATTul_0_2G29660 and ATTul_0_3G30210 and ATTul_0_3G45920 and ATTul_0_4G15100 and AtCg00070 and AtCg00080 and AtCg00220 and AtCg00300 and AtCg00550 and AtCg00560 and AtCg00570 and AtCg00580 and AtCg00690 and AtCg00700 | -
photosystem II | 2 H2O, water [chloroplast] + 4 H+, proton [chloroplast] + 4 Photon [chloroplast] + 2 Plastoquinone-9 [chloroplast] + 0.00585607 prot_G00237 [chloroplast] + 0.0043989 prot_G00266 [chloroplast] + 0.00847227 prot_G00352 [chloroplast] + 0.00851752 prot_G00360 [chloroplast] + 0.00411388 prot_G00580 [chloroplast] + 0.00354605 prot_G00643 [chloroplast] + 0.00334461 prot_G00708 [chloroplast] + 0.0106049 prot_G00787 [chloroplast] + 0.00747528 prot_G00957 [chloroplast] + 0.0118793 prot_G01579 [chloroplast] + 0.0254697 prot_G01604 [chloroplast] + 0.011988 prot_G01631 [chloroplast] + 0.0033811 prot_G01646 [chloroplast] + 0.0170967 prot_G01648 [chloroplast] + 0.00342562 prot_P56779 [chloroplast] + 0.00150243 prot_P56781 [chloroplast] + 0.0025454 prot_P56782 [chloroplast] + 0.00239724 prot_P56790 [chloroplast] + 0.00163125 prot_P60129 [chloroplast] + 0.00139477 prot_P61839 [chloroplast] + 0.00161446 prot_P62095 [chloroplast] + 0.00152104 prot_P62100 [chloroplast] + 0.00138054 prot_P62109 [chloroplast] + 0.00172321 prot_P62113 [chloroplast] → O2, oxygen [chloroplast] + 4 H+, proton [thylakoidLumen] + 2 Plastoquinol-9 [chloroplast] | several | 1.10.3.9 | ATTul_0_CG10090 and ATTul_0_CG10360 and ATTul_0_CG10590 and ATTul_0_CG10670 and ATTul_0_CG10850 and ATTul_0_1G15560 and ATTul_0_1G42870 and ATTul_0_1G60580 and ATTul_0_1G71310 and ATTul_0_2G14110 and ATTul_0_2G29660 and ATTul_0_3G30210 and ATTul_0_3G45920 and ATTul_0_4G15100 and AtCg00070 and AtCg00080 and AtCg00220 and AtCg00300 and AtCg00550 and AtCg00560 and AtCg00570 and AtCg00580 and AtCg00690 and AtCg00700 | -
photosystem II | 2 H2O, water [chloroplast] + 4 H+, proton [chloroplast] + 4 Photon [chloroplast] + 2 Plastoquinone-9 [chloroplast] + 0.00585607 prot_G00237 [chloroplast] + 0.0043989 prot_G00266 [chloroplast] + 0.00847227 prot_G00352 [chloroplast] + 0.00851752 prot_G00360 [chloroplast] + 0.00411388 prot_G00580 [chloroplast] + 0.00354605 prot_G00643 [chloroplast] + 0.00334461 prot_G00708 [chloroplast] + 0.0106049 prot_G00787 [chloroplast] + 0.00747528 prot_G00957 [chloroplast] + 0.0118793 prot_G01579 [chloroplast] + 0.011988 prot_G01631 [chloroplast] + 0.0254697 prot_G01636 [chloroplast] + 0.0033811 prot_G01646 [chloroplast] + 0.0170967 prot_G01665 [chloroplast] + 0.00342562 prot_P56779 [chloroplast] + 0.00150243 prot_P56781 [chloroplast] + 0.0025454 prot_P56782 [chloroplast] + 0.00239724 prot_P56790 [chloroplast] + 0.00163125 prot_P60129 [chloroplast] + 0.00139477 prot_P61839 [chloroplast] + 0.00161446 prot_P62095 [chloroplast] + 0.00152104 prot_P62100 [chloroplast] + 0.00138054 prot_P62109 [chloroplast] + 0.00172321 prot_P62113 [chloroplast] → O2, oxygen [chloroplast] + 4 H+, proton [thylakoidLumen] + 2 Plastoquinol-9 [chloroplast] | several | 1.10.3.9 | ATTul_0_CG10090 and ATTul_0_CG10260 and ATTul_0_CG10660 and ATTul_0_CG10670 and ATTul_0_CG10850 and ATTul_0_1G15560 and ATTul_0_1G42870 and ATTul_0_1G60580 and ATTul_0_1G71310 and ATTul_0_2G14110 and ATTul_0_2G29660 and ATTul_0_3G30210 and ATTul_0_3G45920 and ATTul_0_4G15100 and AtCg00070 and AtCg00080 and AtCg00220 and AtCg00300 and AtCg00550 and AtCg00560 and AtCg00570 and AtCg00580 and AtCg00690 and AtCg00700 | -
photosystem II | 2 H2O, water [chloroplast] + 4 H+, proton [chloroplast] + 4 Photon [chloroplast] + 2 Plastoquinone-9 [chloroplast] + 0.00585607 prot_G00237 [chloroplast] + 0.0043989 prot_G00266 [chloroplast] + 0.00847227 prot_G00352 [chloroplast] + 0.00840804 prot_G00479 [chloroplast] + 0.00411388 prot_G00580 [chloroplast] + 0.00354605 prot_G00643 [chloroplast] + 0.00334461 prot_G00708 [chloroplast] + 0.00721216 prot_G01189 [chloroplast] + 0.0106338 prot_G01275 [chloroplast] + 0.0033811 prot_G01591 [chloroplast] + 0.011988 prot_G01631 [chloroplast] + 0.0254697 prot_G01636 [chloroplast] + 0.0170967 prot_G01648 [chloroplast] + 0.0118793 prot_G01658 [chloroplast] + 0.00342562 prot_P56779 [chloroplast] + 0.00150243 prot_P56781 [chloroplast] + 0.0025454 prot_P56782 [chloroplast] + 0.00239724 prot_P56790 [chloroplast] + 0.00163125 prot_P60129 [chloroplast] + 0.00139477 prot_P61839 [chloroplast] + 0.00161446 prot_P62095 [chloroplast] + 0.00152104 prot_P62100 [chloroplast] + 0.00138054 prot_P62109 [chloroplast] + 0.00172321 prot_P62113 [chloroplast] → O2, oxygen [chloroplast] + 4 H+, proton [thylakoidLumen] + 2 Plastoquinol-9 [chloroplast] | several | 1.10.3.9 | ATTul_0_CG10040 and ATTul_0_CG10090 and ATTul_0_CG10260 and ATTul_0_CG10590 and ATTul_0_CG10600 and ATTul_0_1G42870 and ATTul_0_1G60580 and ATTul_0_1G71310 and ATTul_0_2G14110 and ATTul_0_2G29660 and ATTul_0_2G29840 and ATTul_0_3G30210 and ATTul_0_4G28750 and ATTul_0_5G64820 and AtCg00070 and AtCg00080 and AtCg00220 and AtCg00300 and AtCg00550 and AtCg00560 and AtCg00570 and AtCg00580 and AtCg00690 and AtCg00700 | -
photosystem II | 2 H2O, water [chloroplast] + 4 H+, proton [chloroplast] + 4 Photon [chloroplast] + 2 Plastoquinone-9 [chloroplast] + 0.00585607 prot_G00237 [chloroplast] + 0.0043989 prot_G00266 [chloroplast] + 0.00847227 prot_G00352 [chloroplast] + 0.00851752 prot_G00360 [chloroplast] + 0.00411388 prot_G00580 [chloroplast] + 0.00354605 prot_G00643 [chloroplast] + 0.00334461 prot_G00708 [chloroplast] + 0.0106049 prot_G00787 [chloroplast] + 0.00747528 prot_G00957 [chloroplast] + 0.0118793 prot_G01579 [chloroplast] + 0.0033811 prot_G01591 [chloroplast] + 0.0254697 prot_G01604 [chloroplast] + 0.011988 prot_G01631 [chloroplast] + 0.0170967 prot_G01648 [chloroplast] + 0.00342562 prot_P56779 [chloroplast] + 0.00150243 prot_P56781 [chloroplast] + 0.0025454 prot_P56782 [chloroplast] + 0.00239724 prot_P56790 [chloroplast] + 0.00163125 prot_P60129 [chloroplast] + 0.00139477 prot_P61839 [chloroplast] + 0.00161446 prot_P62095 [chloroplast] + 0.00152104 prot_P62100 [chloroplast] + 0.00138054 prot_P62109 [chloroplast] + 0.00172321 prot_P62113 [chloroplast] → O2, oxygen [chloroplast] + 4 H+, proton [thylakoidLumen] + 2 Plastoquinol-9 [chloroplast] | several | 1.10.3.9 | ATTul_0_CG10090 and ATTul_0_CG10360 and ATTul_0_CG10590 and ATTul_0_CG10600 and ATTul_0_CG10850 and ATTul_0_1G15560 and ATTul_0_1G42870 and ATTul_0_1G60580 and ATTul_0_1G71310 and ATTul_0_2G14110 and ATTul_0_2G29660 and ATTul_0_3G30210 and ATTul_0_3G45920 and ATTul_0_4G15100 and AtCg00070 and AtCg00080 and AtCg00220 and AtCg00300 and AtCg00550 and AtCg00560 and AtCg00570 and AtCg00580 and AtCg00690 and AtCg00700 | -
photosystem II | 2 H2O, water [chloroplast] + 4 H+, proton [chloroplast] + 4 Photon [chloroplast] + 2 Plastoquinone-9 [chloroplast] + 0.00585607 prot_G00237 [chloroplast] + 0.0043989 prot_G00266 [chloroplast] + 0.00847227 prot_G00352 [chloroplast] + 0.00851752 prot_G00360 [chloroplast] + 0.00411388 prot_G00580 [chloroplast] + 0.00354605 prot_G00643 [chloroplast] + 0.00334461 prot_G00708 [chloroplast] + 0.0106049 prot_G00787 [chloroplast] + 0.00747528 prot_G00957 [chloroplast] + 0.0118793 prot_G01579 [chloroplast] + 0.0254697 prot_G01604 [chloroplast] + 0.011988 prot_G01631 [chloroplast] + 0.0033811 prot_G01646 [chloroplast] + 0.00878283 prot_G01652 [chloroplast] + 0.00342562 prot_P56779 [chloroplast] + 0.00150243 prot_P56781 [chloroplast] + 0.0025454 prot_P56782 [chloroplast] + 0.00239724 prot_P56790 [chloroplast] + 0.00163125 prot_P60129 [chloroplast] + 0.00139477 prot_P61839 [chloroplast] + 0.00161446 prot_P62095 [chloroplast] + 0.00152104 prot_P62100 [chloroplast] + 0.00138054 prot_P62109 [chloroplast] + 0.00172321 prot_P62113 [chloroplast] → O2, oxygen [chloroplast] + 4 H+, proton [thylakoidLumen] + 2 Plastoquinol-9 [chloroplast] | several | 1.10.3.9 | ATTul_0_CG10090 and ATTul_0_CG10360 and ATTul_0_CG10500 and ATTul_0_CG10670 and ATTul_0_CG10850 and ATTul_0_1G15560 and ATTul_0_1G42870 and ATTul_0_1G60580 and ATTul_0_1G71310 and ATTul_0_2G14110 and ATTul_0_2G29660 and ATTul_0_3G30210 and ATTul_0_3G45920 and ATTul_0_4G15100 and AtCg00070 and AtCg00080 and AtCg00220 and AtCg00300 and AtCg00550 and AtCg00560 and AtCg00570 and AtCg00580 and AtCg00690 and AtCg00700 | -
photosystem II | 2 H2O, water [chloroplast] + 4 H+, proton [chloroplast] + 4 Photon [chloroplast] + 2 Plastoquinone-9 [chloroplast] + 0.00585607 prot_G00237 [chloroplast] + 0.0043989 prot_G00266 [chloroplast] + 0.00847227 prot_G00352 [chloroplast] + 0.00851752 prot_G00360 [chloroplast] + 0.00411388 prot_G00580 [chloroplast] + 0.00354605 prot_G00643 [chloroplast] + 0.00334461 prot_G00708 [chloroplast] + 0.0106049 prot_G00787 [chloroplast] + 0.00747528 prot_G00957 [chloroplast] + 0.0118793 prot_G01579 [chloroplast] + 0.0033811 prot_G01591 [chloroplast] + 0.011988 prot_G01631 [chloroplast] + 0.0254697 prot_G01636 [chloroplast] + 0.0170967 prot_G01665 [chloroplast] + 0.00342562 prot_P56779 [chloroplast] + 0.00150243 prot_P56781 [chloroplast] + 0.0025454 prot_P56782 [chloroplast] + 0.00239724 prot_P56790 [chloroplast] + 0.00163125 prot_P60129 [chloroplast] + 0.00139477 prot_P61839 [chloroplast] + 0.00161446 prot_P62095 [chloroplast] + 0.00152104 prot_P62100 [chloroplast] + 0.00138054 prot_P62109 [chloroplast] + 0.00172321 prot_P62113 [chloroplast] → O2, oxygen [chloroplast] + 4 H+, proton [thylakoidLumen] + 2 Plastoquinol-9 [chloroplast] | several | 1.10.3.9 | ATTul_0_CG10090 and ATTul_0_CG10260 and ATTul_0_CG10600 and ATTul_0_CG10660 and ATTul_0_CG10850 and ATTul_0_1G15560 and ATTul_0_1G42870 and ATTul_0_1G60580 and ATTul_0_1G71310 and ATTul_0_2G14110 and ATTul_0_2G29660 and ATTul_0_3G30210 and ATTul_0_3G45920 and ATTul_0_4G15100 and AtCg00070 and AtCg00080 and AtCg00220 and AtCg00300 and AtCg00550 and AtCg00560 and AtCg00570 and AtCg00580 and AtCg00690 and AtCg00700 | -
photosystem II | 2 H2O, water [chloroplast] + 4 H+, proton [chloroplast] + 4 Photon [chloroplast] + 2 Plastoquinone-9 [chloroplast] + 0.00585607 prot_G00237 [chloroplast] + 0.0043989 prot_G00266 [chloroplast] + 0.00847227 prot_G00352 [chloroplast] + 0.00851752 prot_G00360 [chloroplast] + 0.00411388 prot_G00580 [chloroplast] + 0.00354605 prot_G00643 [chloroplast] + 0.00334461 prot_G00708 [chloroplast] + 0.0106049 prot_G00787 [chloroplast] + 0.00747528 prot_G00957 [chloroplast] + 0.0118793 prot_G01579 [chloroplast] + 0.011988 prot_G01631 [chloroplast] + 0.0254697 prot_G01636 [chloroplast] + 0.0033811 prot_G01646 [chloroplast] + 0.0170967 prot_G01648 [chloroplast] + 0.00342562 prot_P56779 [chloroplast] + 0.00150243 prot_P56781 [chloroplast] + 0.0025454 prot_P56782 [chloroplast] + 0.00239724 prot_P56790 [chloroplast] + 0.00163125 prot_P60129 [chloroplast] + 0.00139477 prot_P61839 [chloroplast] + 0.00161446 prot_P62095 [chloroplast] + 0.00152104 prot_P62100 [chloroplast] + 0.00138054 prot_P62109 [chloroplast] + 0.00172321 prot_P62113 [chloroplast] → O2, oxygen [chloroplast] + 4 H+, proton [thylakoidLumen] + 2 Plastoquinol-9 [chloroplast] | several | 1.10.3.9 | ATTul_0_CG10090 and ATTul_0_CG10260 and ATTul_0_CG10590 and ATTul_0_CG10670 and ATTul_0_CG10850 and ATTul_0_1G15560 and ATTul_0_1G42870 and ATTul_0_1G60580 and ATTul_0_1G71310 and ATTul_0_2G14110 and ATTul_0_2G29660 and ATTul_0_3G30210 and ATTul_0_3G45920 and ATTul_0_4G15100 and AtCg00070 and AtCg00080 and AtCg00220 and AtCg00300 and AtCg00550 and AtCg00560 and AtCg00570 and AtCg00580 and AtCg00690 and AtCg00700 | -
photosystem II | 2 H2O, water [chloroplast] + 4 H+, proton [chloroplast] + 4 Photon [chloroplast] + 2 Plastoquinone-9 [chloroplast] + 0.00585607 prot_G00237 [chloroplast] + 0.0043989 prot_G00266 [chloroplast] + 0.00847227 prot_G00352 [chloroplast] + 0.00851752 prot_G00360 [chloroplast] + 0.00411388 prot_G00580 [chloroplast] + 0.00354605 prot_G00643 [chloroplast] + 0.00334461 prot_G00708 [chloroplast] + 0.0106049 prot_G00787 [chloroplast] + 0.00747528 prot_G00957 [chloroplast] + 0.0254697 prot_G01577 [chloroplast] + 0.0118793 prot_G01579 [chloroplast] + 0.011988 prot_G01631 [chloroplast] + 0.0033811 prot_G01646 [chloroplast] + 0.0170967 prot_G01665 [chloroplast] + 0.00342562 prot_P56779 [chloroplast] + 0.00150243 prot_P56781 [chloroplast] + 0.0025454 prot_P56782 [chloroplast] + 0.00239724 prot_P56790 [chloroplast] + 0.00163125 prot_P60129 [chloroplast] + 0.00139477 prot_P61839 [chloroplast] + 0.00161446 prot_P62095 [chloroplast] + 0.00152104 prot_P62100 [chloroplast] + 0.00138054 prot_P62109 [chloroplast] + 0.00172321 prot_P62113 [chloroplast] → O2, oxygen [chloroplast] + 4 H+, proton [thylakoidLumen] + 2 Plastoquinol-9 [chloroplast] | several | 1.10.3.9 | ATTul_0_CG10090 and ATTul_0_CG10180 and ATTul_0_CG10660 and ATTul_0_CG10670 and ATTul_0_CG10850 and ATTul_0_1G15560 and ATTul_0_1G42870 and ATTul_0_1G60580 and ATTul_0_1G71310 and ATTul_0_2G14110 and ATTul_0_2G29660 and ATTul_0_3G30210 and ATTul_0_3G45920 and ATTul_0_4G15100 and AtCg00070 and AtCg00080 and AtCg00220 and AtCg00300 and AtCg00550 and AtCg00560 and AtCg00570 and AtCg00580 and AtCg00690 and AtCg00700 | -
photosystem II | 2 H2O, water [chloroplast] + 4 H+, proton [chloroplast] + 4 Photon [chloroplast] + 2 Plastoquinone-9 [chloroplast] + 0.00585607 prot_G00237 [chloroplast] + 0.0043989 prot_G00266 [chloroplast] + 0.00847227 prot_G00352 [chloroplast] + 0.00851752 prot_G00360 [chloroplast] + 0.00411388 prot_G00580 [chloroplast] + 0.00354605 prot_G00643 [chloroplast] + 0.00334461 prot_G00708 [chloroplast] + 0.0106049 prot_G00787 [chloroplast] + 0.00747528 prot_G00957 [chloroplast] + 0.0118793 prot_G01579 [chloroplast] + 0.0033811 prot_G01591 [chloroplast] + 0.0254697 prot_G01604 [chloroplast] + 0.011988 prot_G01631 [chloroplast] + 0.00878283 prot_G01652 [chloroplast] + 0.00342562 prot_P56779 [chloroplast] + 0.00150243 prot_P56781 [chloroplast] + 0.0025454 prot_P56782 [chloroplast] + 0.00239724 prot_P56790 [chloroplast] + 0.00163125 prot_P60129 [chloroplast] + 0.00139477 prot_P61839 [chloroplast] + 0.00161446 prot_P62095 [chloroplast] + 0.00152104 prot_P62100 [chloroplast] + 0.00138054 prot_P62109 [chloroplast] + 0.00172321 prot_P62113 [chloroplast] → O2, oxygen [chloroplast] + 4 H+, proton [thylakoidLumen] + 2 Plastoquinol-9 [chloroplast] | several | 1.10.3.9 | ATTul_0_CG10090 and ATTul_0_CG10360 and ATTul_0_CG10500 and ATTul_0_CG10600 and ATTul_0_CG10850 and ATTul_0_1G15560 and ATTul_0_1G42870 and ATTul_0_1G60580 and ATTul_0_1G71310 and ATTul_0_2G14110 and ATTul_0_2G29660 and ATTul_0_3G30210 and ATTul_0_3G45920 and ATTul_0_4G15100 and AtCg00070 and AtCg00080 and AtCg00220 and AtCg00300 and AtCg00550 and AtCg00560 and AtCg00570 and AtCg00580 and AtCg00690 and AtCg00700 | -